One subsystem of output_pathwaytools_HS (PaulineGHG/aucomana), a genome-scale metabolic model of an organism or community that the file does not name: 3 reactions and 5 genes.

reaction | equation | compartment | EC | gene rule | PMID
glucose-1-phosphate thymidylyltransferase | dTTP + H+ + α-D-glucopyranose 1-phosphate -> dTDP-α-D-glucose + diphosphate | cytosol | - | (EcHS_A4006) or (EcHS_A2181) | -
dTDP-glucose 4,6-dehydratase | dTDP-α-D-glucose -> H2O + dTDP-4-dehydro-6-deoxy-α-D-glucopyranose | cytosol | - | (EcHS_A4005) or (EcHS_A2182) | -
dTDP-4-dehydrorhamnose 3,5-epimerase | dTDP-4-dehydro-6-deoxy-α-D-glucopyranose -> dTDP-4-dehydro-β-L-rhamnose | cytosol | - | EcHS_A2179 | -

Genes: EcHS_A2179, EcHS_A4005, EcHS_A2182, EcHS_A4006, EcHS_A2181

Subsystem: dTDP-L-daunosamine biosynthesis